A KEGG organism pathway
Organism: Arthrobacter sp. Rue61a (Prokaryotes > Bacteria > Actinomycetota > Arthrobacter) (part 1 of 2)
Genes are placed on KEGG's reference pathway by orthology. The organism may not use every step.

[Reaction sequence 1]
1. L-Glutamyl-tRNA(Glu) => (S)-4-Amino-5-oxopentanoate. L-Glutamyl-tRNA(Glu) + NADPH + H+ <=> (S)-4-Amino-5-oxopentanoate + tRNA(Glu) + NADP+ (R04109, EC 1.2.1.70). Catalysed by glutamyl-tRNA reductase: hemA (ARUE_c29090).
2. (S)-4-Amino-5-oxopentanoate => 5-Aminolevulinate. 5-Aminolevulinate <=> (S)-4-Amino-5-oxopentanoate (R02272, EC 5.4.3.8). Catalysed by glutamate-1-semialdehyde 2,1-aminomutase: hemL1 (ARUE_c18050), hemL2 (ARUE_c29000).
3. 5-Aminolevulinate => Porphobilinogen. 2 5-Aminolevulinate <=> Porphobilinogen + 2 H2O (R00036, EC 4.2.1.24). Catalysed by porphobilinogen synthase: hemB (ARUE_c29020).
4. Porphobilinogen => Hydroxymethylbilane. 4 Porphobilinogen + H2O <=> Hydroxymethylbilane + 4 Ammonia (R00084, EC 2.5.1.61). Catalysed by hydroxymethylbilane synthase: hemC (ARUE_c29040).
5. Hydroxymethylbilane => Uroporphyrinogen III. Hydroxymethylbilane <=> Uroporphyrinogen III + H2O (R03165, EC 4.2.1.75). Catalysed by uroporphyrinogen-III synthase: ARUE_c13110, hemD2 (ARUE_c29030).
6. Uroporphyrinogen III => Precorrin 2. 2 S-Adenosyl-L-methionine + Uroporphyrinogen III <=> 2 S-Adenosyl-L-homocysteine + Precorrin 2 (R03194, EC 2.1.1.107). Catalysed by uroporphyrin-III C-methyltransferase / precorrin-2 dehydrogenase / sirohydrochlorin ferrochelatase: cysG3 (ARUE_c32250); uroporphyrin-III C-methyltransferase: hemD1 (ARUE_c13120).
7. Precorrin 2 => Sirohydrochlorin. Precorrin 2 + NAD+ <=> Sirohydrochlorin + NADH + H+ (R03947, EC 1.3.1.76). Catalysed by uroporphyrin-III C-methyltransferase / precorrin-2 dehydrogenase / sirohydrochlorin ferrochelatase: cysG3.
8. Sirohydrochlorin => Siroheme. Siroheme + 2 H+ <=> Fe2+ + Sirohydrochlorin (R02864, EC 4.99.1.4). Catalysed by uroporphyrin-III C-methyltransferase / precorrin-2 dehydrogenase / sirohydrochlorin ferrochelatase: cysG3.

[Reaction sequence 2 (genes listed for only part of it)]
1. GTP => Formamidopyrimidine nucleoside triphosphate. GTP + H2O <=> Formamidopyrimidine nucleoside triphosphate (R00428, EC 3.5.4.16). Catalysed by GTP cyclohydrolase IA: folE (ARUE_c01360).
2. Formamidopyrimidine nucleoside triphosphate => 2,5-Diaminopyrimidine nucleoside triphosphate. Formamidopyrimidine nucleoside triphosphate + H2O <=> 2,5-Diaminopyrimidine nucleoside triphosphate + Formate (R05046, EC 3.5.4.16). Catalysed by GTP cyclohydrolase IA: folE.
3. 2,5-Diaminopyrimidine nucleoside triphosphate <=> 2,5-Diamino-6-(5'-triphosphoryl-3',4'-trihydroxy-2'-oxopentyl)-amino-4-oxopyrimidine (R05048, EC 3.5.4.16). Catalysed by GTP cyclohydrolase IA: folE.
4. 2,5-Diamino-6-(5'-triphosphoryl-3',4'-trihydroxy-2'-oxopentyl)-amino-4-oxopyrimidine => 7,8-Dihydroneopterin 3'-triphosphate. 7,8-Dihydroneopterin 3'-triphosphate + H2O <=> 2,5-Diamino-6-(5'-triphosphoryl-3',4'-trihydroxy-2'-oxopentyl)-amino-4-oxopyrimidine (R04639, EC 3.5.4.16). Catalysed by GTP cyclohydrolase IA: folE.
5. 7,8-Dihydroneopterin 3'-triphosphate => Dihydroneopterin phosphate. Reaction R04638. No gene is listed for this step.
6. Dihydroneopterin phosphate => 7,8-Dihydroneopterin. Reaction R04621. No gene is listed for this step.
Alternative to steps 5-6: 7,8-Dihydroneopterin 3'-triphosphate => 7,8-Dihydroneopterin. 7,8-Dihydroneopterin 3'-triphosphate + 3 H2O <=> 7,8-Dihydroneopterin + 3 Orthophosphate (R04620, EC 3.1.3.1). Catalysed by alkaline phosphatase D: phoD (ARUE_c37500).
7. 7,8-Dihydroneopterin => 6-(Hydroxymethyl)-7,8-dihydropterin. 7,8-Dihydroneopterin <=> Glycolaldehyde + 6-(Hydroxymethyl)-7,8-dihydropterin (R03504, EC 4.1.2.25). Catalysed by 7,8-dihydroneopterin aldolase/epimerase/oxygenase: folB (ARUE_c01380).
8. 6-(Hydroxymethyl)-7,8-dihydropterin => 6-Hydroxymethyl-7,8-dihydropterin diphosphate. ATP + 6-(Hydroxymethyl)-7,8-dihydropterin <=> AMP + 6-Hydroxymethyl-7,8-dihydropterin diphosphate (R03503, EC 2.7.6.3). Catalysed by 2-amino-4-hydroxy-6-hydroxymethyldihydropteridine diphosphokinase: folK (ARUE_c01390).
9. From the product of step 7: 6-(Hydroxymethyl)-7,8-dihydropterin => Dihydropteroate. 6-(Hydroxymethyl)-7,8-dihydropterin + 4-Aminobenzoate <=> Dihydropteroate + H2O (R03066, EC 2.5.1.15). Catalysed by dihydropteroate synthase: folP (ARUE_c01370).
10. From the product of step 8: 6-Hydroxymethyl-7,8-dihydropterin diphosphate => Dihydropteroate. 6-Hydroxymethyl-7,8-dihydropterin diphosphate + 4-Aminobenzoate <=> Diphosphate + Dihydropteroate (R03067, EC 2.5.1.15). Catalysed by dihydropteroate synthase: folP.
11. Dihydropteroate => Dihydrofolate. ATP + Dihydropteroate + L-Glutamate <=> ADP + Orthophosphate + Dihydrofolate (R02237, EC 6.3.2.12, 6.3.2.17). Catalysed by dihydrofolate synthase / folylpolyglutamate synthase: fgs (ARUE_c25280).
12. Dihydrofolate <=> Tetrahydrofolate. Tetrahydrofolate + NAD+ <=> Dihydrofolate + NADH + H+ (R00936, EC 1.5.1.3). Catalysed by dihydrofolate reductase: folA (ARUE_c31410). Alternatively: Tetrahydrofolate + NADP+ <=> Dihydrofolate + NADPH + H+ (R00939, EC 1.5.1.3). Catalysed by dihydrofolate reductase: folA.

[Reaction sequence 3]
1. L-Aspartate => Iminoaspartate. L-Aspartate + Oxygen <=> Iminoaspartate + Hydrogen peroxide (R00481, EC 1.4.3.16). Catalysed by L-aspartate oxidase: nadB (ARUE_c26880). Alternatively: L-Aspartate + NAD+ <=> Iminoaspartate + NADH + H+ (R07410, EC 1.4.1.21). Catalysed by aspartate dehydrogenase: nadX (ARUE_c20700). Alternatively: L-Aspartate + NADP+ <=> Iminoaspartate + NADPH + H+ (R07407, EC 1.4.1.21). Catalysed by aspartate dehydrogenase: nadX.
2. Iminoaspartate => Quinolinate. Quinolinate + 2 H2O + Orthophosphate <=> Iminoaspartate + Glycerone phosphate (R04292, EC 2.5.1.72). Catalysed by quinolinate synthase: nadA (ARUE_c26890).
3. Quinolinate => Nicotinate D-ribonucleotide. Nicotinate D-ribonucleotide + Diphosphate + CO2 <=> Quinolinate + 5-Phospho-alpha-D-ribose 1-diphosphate (R03348, EC 2.4.2.19). Catalysed by nicotinate-nucleotide pyrophosphorylase (carboxylating): nadC (ARUE_c26870).
4. Nicotinate D-ribonucleotide => Deamino-NAD+. ATP + Nicotinate D-ribonucleotide <=> Diphosphate + Deamino-NAD+ (R03005, EC 2.7.7.18). Catalysed by nicotinate-nucleotide adenylyltransferase: nadD (ARUE_c25160).
5. Deamino-NAD+ => NAD+. ATP + Deamino-NAD+ + Ammonia <=> AMP + Diphosphate + NAD+ (R00189, EC 6.3.1.5). Catalysed by NAD+ synthase: nadE (ARUE_c04900).

[Reaction sequence 4]
1. UMP <=> UDP. ATP + UMP <=> ADP + UDP (R00158, EC 2.7.4.22). Catalysed by uridylate kinase: pyrH (ARUE_c14190).
2. UDP <=> UTP. ATP + UDP <=> ADP + UTP (R00156, EC 2.7.4.6). Catalysed by nucleoside-diphosphate kinase: ndk (ARUE_c25260).
3. UTP => CTP. ATP + UTP + Ammonia <=> ADP + Orthophosphate + CTP (R00571, EC 6.3.4.2). Catalysed by CTP synthase: pyrG (ARUE_c15650). Alternatively: ATP + UTP + L-Glutamine + H2O <=> ADP + Orthophosphate + CTP + L-Glutamate (R00573, EC 6.3.4.2). Catalysed by CTP synthase: pyrG.
4. CTP <=> CDP. ATP + CDP <=> ADP + CTP (R00570, EC 2.7.4.6). Catalysed by nucleoside-diphosphate kinase: ndk.

[Reaction sequence 5]
1. L-Valine <=> 3-Methyl-2-oxobutanoic acid. L-Valine + 2-Oxoglutarate <=> 3-Methyl-2-oxobutanoic acid + L-Glutamate (R01214, EC 2.6.1.42). Catalysed by branched-chain amino acid aminotransferase: ilvE (ARUE_c26520).
2. 3-Methyl-2-oxobutanoic acid => 2-Dehydropantoate. 5,10-Methylenetetrahydrofolate + 3-Methyl-2-oxobutanoic acid + H2O <=> Tetrahydrofolate + 2-Dehydropantoate (R01226, EC 2.1.2.11). Catalysed by 3-methyl-2-oxobutanoate hydroxymethyltransferase: panB (ARUE_c16410).
3. 2-Dehydropantoate => (R)-Pantoate. (R)-Pantoate + NADP+ <=> 2-Dehydropantoate + NADPH + H+ (R02472, EC 1.1.1.169). Catalysed by 2-dehydropantoate 2-reductase: panE (ARUE_c08880).
4. New starting compound: L-Aspartate => beta-Alanine. L-Aspartate <=> beta-Alanine + CO2 (R00489, EC 4.1.1.11). Catalysed by aspartate 1-decarboxylase: panD (ARUE_c38530).
5. (R)-Pantoate + beta-Alanine => Pantothenate. ATP + (R)-Pantoate + beta-Alanine <=> AMP + Diphosphate + Pantothenate (R02473, EC 6.3.2.1). Catalysed by pantoate--beta-alanine ligase: panC (ARUE_c01440).

[Reaction sequence 6]
1. IMP => N6-(1,2-Dicarboxyethyl)-AMP. GTP + IMP + L-Aspartate <=> GDP + Orthophosphate + N6-(1,2-Dicarboxyethyl)-AMP (R01135, EC 6.3.4.4). Catalysed by adenylosuccinate synthase: purA (ARUE_c05310).
2. N6-(1,2-Dicarboxyethyl)-AMP => AMP. N6-(1,2-Dicarboxyethyl)-AMP <=> Fumarate + AMP (R01083, EC 4.3.2.2). Catalysed by adenylosuccinate lyase: purB (ARUE_c40410).
3. AMP => ADP. ATP + AMP <=> 2 ADP (R00127, EC 2.7.4.3). Catalysed by adenylate kinase: ARUE_113p00150, adk1 (ARUE_c30770), adk2 (ARUE_c35630).
4. ADP => ATP. ATP + NDP <=> ADP + Nucleoside triphosphate (R00331, EC 2.7.4.6). Catalysed by nucleoside-diphosphate kinase: ndk.

[Reaction sequence 7]
1. Tetrahydrofolate => 5,10-Methylenetetrahydrofolate. 5,10-Methylenetetrahydrofolate + Glycine + H2O <=> Tetrahydrofolate + L-Serine (R00945, EC 2.1.2.1). Catalysed by glycine hydroxymethyltransferase: glyA1 (ARUE_c11630), glyA2 (ARUE_c39610), glyA3 (ARUE_c41440).
2. 5,10-Methylenetetrahydrofolate <=> 5,10-Methenyltetrahydrofolate. 5,10-Methylenetetrahydrofolate + NADP+ <=> 5,10-Methenyltetrahydrofolate + NADPH (R01220, EC 1.5.1.5). Catalysed by methylenetetrahydrofolate dehydrogenase (NADP+) / methenyltetrahydrofolate cyclohydrolase: folD1 (ARUE_c04510), folD2 (ARUE_c11640).
3. 5,10-Methenyltetrahydrofolate <=> 10-Formyltetrahydrofolate. 5,10-Methenyltetrahydrofolate + H2O <=> 10-Formyltetrahydrofolate + H+ (R01655, EC 3.5.4.9). Catalysed by methylenetetrahydrofolate dehydrogenase (NADP+) / methenyltetrahydrofolate cyclohydrolase: folD1, folD2; methenyltetrahydrofolate cyclohydrolase: ARUE_c04520.
4. 10-Formyltetrahydrofolate => Tetrahydrofolate. Tetrahydrofolate + Formate + ATP <=> ADP + Orthophosphate + 10-Formyltetrahydrofolate (R00943, EC 6.3.4.3). Catalysed by formate--tetrahydrofolate ligase: fhs (ARUE_c30430).

[Reaction sequence 8]
1. Octanoyl-[acp] => [Lipoyl-carrier protein E2]-N6-octanoyl-L-lysine. Octanoyl-[acp] + Lipoyl-carrier protein E2 <=> [Lipoyl-carrier protein E2]-N6-octanoyl-L-lysine + Acyl-carrier protein (R12427, EC 2.3.1.181). Catalysed by lipoyl(octanoyl) transferase: lipB (ARUE_c16520).
2. [Lipoyl-carrier protein E2]-N6-octanoyl-L-lysine => Enzyme N6-(dihydrolipoyl)lysine. [Lipoyl-carrier protein E2]-N6-octanoyl-L-lysine + [Fe-S] cluster scaffold protein carrying a [4Fe-4S]2+ cluster + 2 S-Adenosyl-L-methionine + 2 Reduced [2Fe-2S] ferredoxin + 8 H+ <=> Enzyme N6-(dihydrolipoyl)lysine + [Fe-S] cluster scaffold protein + 2 Hydrogen sulfide + 4 Fe2+ + 2 L-Methionine + 2 5'-Deoxyadenosine + 2 Oxidized [2Fe-2S] ferredoxin (R12423, EC 2.8.1.8). Catalysed by lipoyl synthase: ARUE_c16510, lipA (ARUE_c41420).
3. From the substrate of step 1: Octanoyl-[acp] => [Glycine cleavage system H]-N6-octanoyl-L-lysine. Octanoyl-[acp] + Glycine cleavage system H <=> [Glycine cleavage system H]-N6-octanoyl-L-lysine + Acyl-carrier protein (R12428, EC 2.3.1.181). Catalysed by lipoyl(octanoyl) transferase: lipB.
4. [Glycine cleavage system H]-N6-octanoyl-L-lysine => Dihydrolipoylprotein. [Glycine cleavage system H]-N6-octanoyl-L-lysine + [Fe-S] cluster scaffold protein carrying a [4Fe-4S]2+ cluster + 2 S-Adenosyl-L-methionine + 2 Reduced [2Fe-2S] ferredoxin + 8 H+ <=> Dihydrolipoylprotein + [Fe-S] cluster scaffold protein + 2 Hydrogen sulfide + 4 Fe2+ + 2 L-Methionine + 2 5'-Deoxyadenosine + 2 Oxidized [2Fe-2S] ferredoxin (R12424, EC 2.8.1.8). Catalysed by lipoyl synthase: ARUE_c16510, lipA.

[Reaction sequence 9 (genes listed for only part of it)]
1. Pantothenate => D-4'-Phosphopantothenate. ATP + Pantothenate <=> ADP + D-4'-Phosphopantothenate (R03018, EC 2.7.1.33). Catalysed by type I pantothenate kinase: coaA (ARUE_c30520).
2. D-4'-Phosphopantothenate => (R)-4'-Phosphopantothenoyl-L-cysteine. Reaction R04230 or R04231. No gene is listed for this step.
3. (R)-4'-Phosphopantothenoyl-L-cysteine => Pantetheine 4'-phosphate. Reaction R03269. No gene is listed for this step.
4. Pantetheine 4'-phosphate => Dephospho-CoA. ATP + Pantetheine 4'-phosphate <=> Diphosphate + Dephospho-CoA (R03035, EC 2.7.7.3). Catalysed by pantetheine-phosphate adenylyltransferase: coaD (ARUE_c26280).
5. Dephospho-CoA => CoA. ATP + Dephospho-CoA <=> ADP + CoA (R00130, EC 2.7.1.24). Catalysed by dephospho-CoA kinase: coaE (ARUE_c22260).

[Reaction sequence 10 (genes listed for only part of it)]
1. Pimeloyl-[acyl-carrier protein] => 8-Amino-7-oxononanoate. Reaction R10124. No gene is listed for this step.
2. New starting compound: Pimeloyl-CoA => 8-Amino-7-oxononanoate. Reaction R03210. No gene is listed for this step.
3. 8-Amino-7-oxononanoate => 7,8-Diaminononanoate. S-Adenosyl-L-methionine + 8-Amino-7-oxononanoate <=> S-Adenosyl-4-methylthio-2-oxobutanoate + 7,8-Diaminononanoate (R03231, EC 2.6.1.62). Catalysed by adenosylmethionine---8-amino-7-oxononanoate aminotransferase: bioA (ARUE_c10430).
4. 7,8-Diaminononanoate => Dethiobiotin. ATP + 7,8-Diaminononanoate + CO2 <=> ADP + Orthophosphate + Dethiobiotin (R03182, EC 6.3.3.3). Catalysed by dethiobiotin synthetase: bioD (ARUE_c10410).
5. Dethiobiotin => Biotin. Dethiobiotin + Sulfur donor + 2 S-Adenosyl-L-methionine + 2 e- + 2 H+ <=> Biotin + 2 L-Methionine + 2 5'-Deoxyadenosine (R01078, EC 2.8.1.6). Catalysed by biotin synthase: bioB (ARUE_c10440).

[Reaction sequence 11 (genes listed for only part of it)]
1. L-Glutamate => L-Glutamyl-tRNA(Glu). tRNA(Glu) + L-Glutamate + ATP <=> L-Glutamyl-tRNA(Glu) + Diphosphate + AMP (R05578, EC 6.1.1.17). Catalysed by glutamyl-tRNA synthetase: gltX (ARUE_c26490), ARUE_c39450.
2. L-Glutamyl-tRNA(Glu) => (S)-4-Amino-5-oxopentanoate. Reaction R04109 (hemA), as in step 1 of reaction sequence 1.
3. (S)-4-Amino-5-oxopentanoate => 5-Aminolevulinate. Reaction R02272 (hemL1, hemL2), as in step 2 of reaction sequence 1.
4. 5-Aminolevulinate => Porphobilinogen. Reaction R00036 (hemB), as in step 3 of reaction sequence 1.
5. Porphobilinogen => Hydroxymethylbilane. Reaction R00084 (hemC), as in step 4 of reaction sequence 1.
6. Hydroxymethylbilane => Uroporphyrinogen III. Reaction R03165 (ARUE_c13110, hemD2), as in step 5 of reaction sequence 1.
7. Uroporphyrinogen III => Coproporphyrinogen III. Uroporphyrinogen III <=> Coproporphyrinogen III + 4 CO2 (R03197, EC 4.1.1.37). Catalysed by uroporphyrinogen decarboxylase: hemE (ARUE_c29080).
8. Coproporphyrinogen III => Protoporphyrinogen IX. Reaction R03220 or R06895. No gene is listed for this step.
9. Protoporphyrinogen IX => Protoporphyrin. Protoporphyrinogen IX + 3 Oxygen <=> Protoporphyrin + 3 Hydrogen peroxide (R03222, EC 1.3.3.4). Catalysed by protoporphyrinogen/coproporphyrinogen III oxidase: hemG (ARUE_c29070).
10. Protoporphyrin => Heme. Protoporphyrin + Fe2+ <=> Heme + 2 H+ (R00310, EC 4.98.1.1). Catalysed by protoporphyrin/coproporphyrin ferrochelatase: hemH (ARUE_c29050).

[Reaction sequence 12 (genes listed for only part of it)]
1. GTP => 2,5-Diamino-6-(5-phospho-D-ribosylamino)pyrimidin-4(3H)-one. GTP + 4 H2O <=> Formate + 2,5-Diamino-6-(5-phospho-D-ribosylamino)pyrimidin-4(3H)-one + 2 Orthophosphate (R00425, EC 3.5.4.25). Catalysed by GTP cyclohydrolase II: ribBA2 (ARUE_c17310).
2. 2,5-Diamino-6-(5-phospho-D-ribosylamino)pyrimidin-4(3H)-one => 5-Amino-6-(5'-phosphoribosylamino)uracil. 2,5-Diamino-6-(5-phospho-D-ribosylamino)pyrimidin-4(3H)-one + H2O <=> 5-Amino-6-(5'-phosphoribosylamino)uracil + Ammonia (R03459, EC 3.5.4.26). Catalysed by diaminohydroxyphosphoribosylaminopyrimidine deaminase / 5-amino-6-(5-phosphoribosylamino)uracil reductase: ribD4 (ARUE_c17280).
3. 5-Amino-6-(5'-phosphoribosylamino)uracil => 5-Amino-6-(5'-phospho-D-ribitylamino)uracil. 5-Amino-6-(5'-phospho-D-ribitylamino)uracil + NADP+ <=> 5-Amino-6-(5'-phosphoribosylamino)uracil + NADPH + H+ (R03458, EC 1.1.1.193). Catalysed by diaminohydroxyphosphoribosylaminopyrimidine deaminase / 5-amino-6-(5-phosphoribosylamino)uracil reductase: ribD4.
4. 5-Amino-6-(5'-phospho-D-ribitylamino)uracil => 5-Amino-6-(1-D-ribitylamino)uracil. Reaction R07280. No gene is listed for this step.
5. New starting compound: D-Ribulose 5-phosphate => L-3,4-Dihydroxybutan-2-one 4-phosphate. D-Ribulose 5-phosphate <=> L-3,4-Dihydroxybutan-2-one 4-phosphate + Formate (R07281, EC 4.1.99.12). Catalysed by 3,4-dihydroxy 2-butanone 4-phosphate synthase: ribBA1 (ARUE_c17300).
6. 5-Amino-6-(1-D-ribitylamino)uracil + L-3,4-Dihydroxybutan-2-one 4-phosphate => 6,7-Dimethyl-8-(D-ribityl)lumazine. 5-Amino-6-(1-D-ribitylamino)uracil + L-3,4-Dihydroxybutan-2-one 4-phosphate <=> 6,7-Dimethyl-8-(D-ribityl)lumazine + 2 H2O + Orthophosphate (R04457, EC 2.5.1.78). Catalysed by 6,7-dimethyl-8-ribityllumazine synthase: ribH (ARUE_c17320).
7. 6,7-Dimethyl-8-(D-ribityl)lumazine => Riboflavin. 2 6,7-Dimethyl-8-(D-ribityl)lumazine <=> Riboflavin + 5-Amino-6-(1-D-ribitylamino)uracil (R00066, EC 2.5.1.9). Catalysed by riboflavin synthase: ribE (ARUE_c17290).
8. Riboflavin => FMN. ATP + Riboflavin <=> ADP + FMN (R00549, EC 2.7.1.26). Catalysed by riboflavin kinase / FMN adenylyltransferase: ribF (ARUE_c14800).
9. FMN => FAD. ATP + FMN <=> Diphosphate + FAD (R00161, EC 2.7.7.2). Catalysed by riboflavin kinase / FMN adenylyltransferase: ribF.

[Reaction sequence 13 (genes listed for only part of it)]
1. L-Glutamyl-tRNA(Glu) => (S)-4-Amino-5-oxopentanoate. Reaction R04109 (hemA), as in step 1 of reaction sequence 1.
2. (S)-4-Amino-5-oxopentanoate => 5-Aminolevulinate. Reaction R02272 (hemL1, hemL2), as in step 2 of reaction sequence 1.
3. 5-Aminolevulinate => Porphobilinogen. Reaction R00036 (hemB), as in step 3 of reaction sequence 1.
4. Porphobilinogen => Hydroxymethylbilane. Reaction R00084 (hemC), as in step 4 of reaction sequence 1.
5. Hydroxymethylbilane => Uroporphyrinogen III. Reaction R03165 (ARUE_c13110, hemD2), as in step 5 of reaction sequence 1.
6. Uroporphyrinogen III => Coproporphyrinogen III. Reaction R03197 (hemE), as in step 7 of reaction sequence 11.
7. Coproporphyrinogen III => Coproporphyrin III. Coproporphyrinogen III + 3 Oxygen <=> Coproporphyrin III + 3 Hydrogen peroxide (R04178, EC 1.3.3.15). Catalysed by protoporphyrinogen/coproporphyrinogen III oxidase: hemG.
8. Coproporphyrin III => Fe-coproporphyrin III. Fe-coproporphyrin III + 2 H+ <=> Coproporphyrin III + Fe2+ (R11329, EC 4.99.1.9). Catalysed by protoporphyrin/coproporphyrin ferrochelatase: hemH.
9. Fe-coproporphyrin III => Heme. Reaction R11522. No gene is listed for this step.

[Reaction sequence 14]
1. Chorismate <=> Isochorismate (R01717, EC 5.4.4.2). Catalysed by menaquinone-specific isochorismate synthase: dhbC (ARUE_c32560).

The pathway described above: Biosynthesis of cofactors - Arthrobacter sp. Rue61a
KEGG pathway arr01240
Class: Pathway map
